A KEGG organism pathway
Organism: Arabidopsis lyrata (lyrate rockcress) (Eukaryotes > Plants > Eudicots > Mustard family)
Projected from a reference pathway through KEGG orthologs, so not all of it need apply to this organism.
Only part of this genome's gene assignments is listed here. (part 1 of 2)

## Reaction sequence 1
1. L-Glutamate => L-Glutamyl-tRNA(Glu). tRNA(Glu) + L-Glutamate + ATP <=> L-Glutamyl-tRNA(Glu) + Diphosphate + AMP (R05578, EC 6.1.1.17). Catalysed by glutamyl-tRNA synthetase: 9302661, 9308294, 9330143.
2. L-Glutamyl-tRNA(Glu) => (S)-4-Amino-5-oxopentanoate. L-Glutamyl-tRNA(Glu) + NADPH + H+ <=> (S)-4-Amino-5-oxopentanoate + tRNA(Glu) + NADP+ (R04109, EC 1.2.1.70). Catalysed by glutamyl-tRNA reductase: 9317234, 9324318, 9328600.
3. (S)-4-Amino-5-oxopentanoate => 5-Aminolevulinate. 5-Aminolevulinate <=> (S)-4-Amino-5-oxopentanoate (R02272, EC 5.4.3.8). Catalysed by glutamate-1-semialdehyde 2,1-aminomutase: 9300931, 9311990.
4. 5-Aminolevulinate => Porphobilinogen. 2 5-Aminolevulinate <=> Porphobilinogen + 2 H2O (R00036, EC 4.2.1.24). Catalysed by porphobilinogen synthase: 9324795, 9330048.
5. Porphobilinogen => Hydroxymethylbilane. 4 Porphobilinogen + H2O <=> Hydroxymethylbilane + 4 Ammonia (R00084, EC 2.5.1.61). Catalysed by hydroxymethylbilane synthase: 9307385.
6. Hydroxymethylbilane => Uroporphyrinogen III. Hydroxymethylbilane <=> Uroporphyrinogen III + H2O (R03165, EC 4.2.1.75). Catalysed by uroporphyrinogen-III synthase: 9316874.
7. Uroporphyrinogen III => Coproporphyrinogen III. Uroporphyrinogen III <=> Coproporphyrinogen III + 4 CO2 (R03197, EC 4.1.1.37). Catalysed by uroporphyrinogen decarboxylase: 9315940, 9318969.
8. Coproporphyrinogen III => Protoporphyrinogen IX. Coproporphyrinogen III + Oxygen <=> Protoporphyrinogen IX + 2 CO2 + 2 H2O (R03220, EC 1.3.3.3). Catalysed by coproporphyrinogen III oxidase: 9310943, 9328225.
9. Protoporphyrinogen IX => Protoporphyrin. Protoporphyrinogen IX + 3 Oxygen <=> Protoporphyrin + 3 Hydrogen peroxide (R03222, EC 1.3.3.4). Catalysed by protoporphyrinogen/coproporphyrinogen III oxidase: 9308948, 9309724.
10. Protoporphyrin => Heme. Protoporphyrin + Fe2+ <=> Heme + 2 H+ (R00310, EC 4.98.1.1). Catalysed by protoporphyrin/coproporphyrin ferrochelatase: 9310362, 9315330.

## Reaction sequence 2 (genes listed for only part of it)
1. Chorismate <=> Isochorismate (R01717, EC 5.4.4.2). Catalysed by menaquinone-specific isochorismate synthase: 9323618, 9326365; isochorismate synthase / 2-succinyl-5-enolpyruvyl-6-hydroxy-3-cyclohexene-1-carboxylate synthase / 2-succinyl-6-hydroxy-2,4-cyclohexadiene-1-carboxylate synthase / o-succinylbenzoate synthase: 9324753.
2. Isochorismate => 2-Succinyl-5-enolpyruvyl-6-hydroxy-3-cyclohexene-1-carboxylate. Isochorismate + 2-Oxoglutarate <=> 2-Succinyl-5-enolpyruvyl-6-hydroxy-3-cyclohexene-1-carboxylate + CO2 (R08165, EC 2.2.1.9). Catalysed by isochorismate synthase / 2-succinyl-5-enolpyruvyl-6-hydroxy-3-cyclohexene-1-carboxylate synthase / 2-succinyl-6-hydroxy-2,4-cyclohexadiene-1-carboxylate synthase / o-succinylbenzoate synthase: 9324753.
3. 2-Succinyl-5-enolpyruvyl-6-hydroxy-3-cyclohexene-1-carboxylate => (1R,6R)-6-Hydroxy-2-succinylcyclohexa-2,4-diene-1-carboxylate. 2-Succinyl-5-enolpyruvyl-6-hydroxy-3-cyclohexene-1-carboxylate <=> (1R,6R)-6-Hydroxy-2-succinylcyclohexa-2,4-diene-1-carboxylate + Pyruvate (R08166, EC 4.2.99.20). Catalysed by isochorismate synthase / 2-succinyl-5-enolpyruvyl-6-hydroxy-3-cyclohexene-1-carboxylate synthase / 2-succinyl-6-hydroxy-2,4-cyclohexadiene-1-carboxylate synthase / o-succinylbenzoate synthase: 9324753.
4. (1R,6R)-6-Hydroxy-2-succinylcyclohexa-2,4-diene-1-carboxylate => 2-Succinylbenzoate. 2-Succinylbenzoate + H2O <=> (1R,6R)-6-Hydroxy-2-succinylcyclohexa-2,4-diene-1-carboxylate (R04031, EC 4.2.1.113). Catalysed by isochorismate synthase / 2-succinyl-5-enolpyruvyl-6-hydroxy-3-cyclohexene-1-carboxylate synthase / 2-succinyl-6-hydroxy-2,4-cyclohexadiene-1-carboxylate synthase / o-succinylbenzoate synthase: 9324753.
5. 2-Succinylbenzoate => 2-Succinylbenzoyl-CoA. ATP + 2-Succinylbenzoate + CoA <=> AMP + Diphosphate + 2-Succinylbenzoyl-CoA (R04030, EC 6.2.1.26). Catalysed by o-succinylbenzoate---CoA ligase: 9326938.
6. 2-Succinylbenzoyl-CoA => 1,4-Dihydroxy-2-naphthoyl-CoA. 2-Succinylbenzoyl-CoA <=> 1,4-Dihydroxy-2-naphthoyl-CoA + H2O (R07263, EC 4.1.3.36). Catalysed by naphthoate synthase: 9324198.
7. 1,4-Dihydroxy-2-naphthoyl-CoA => 1,4-Dihydroxy-2-naphthoate. 1,4-Dihydroxy-2-naphthoyl-CoA + H2O <=> 1,4-Dihydroxy-2-naphthoate + CoA (R07262, EC 3.1.2.28). Catalysed by 1,4-dihydroxy-2-naphthoyl-CoA hydrolase: 9300009, 9330167.
8. 1,4-Dihydroxy-2-naphthoate => 2-Carboxy-1,4-naphthoquinone. Reaction R12254.
9. 2-Carboxy-1,4-naphthoquinone + Phytyl diphosphate => 2-Phytyl-1,4-naphthoquinone. Phytyl diphosphate + 2-Carboxy-1,4-naphthoquinone <=> 2-Phytyl-1,4-naphthoquinone + Diphosphate + CO2 (R12255, EC 2.5.1.130). Catalysed by 2-carboxy-1,4-naphthoquinone phytyltransferase: 9322672.
10. 2-Phytyl-1,4-naphthoquinone => Demethylphylloquinol. 2-Phytyl-1,4-naphthoquinone + NADPH + H+ <=> Demethylphylloquinol + NADP+ (R11061, EC 1.6.5.12). Catalysed by demethylphylloquinone reductase: 9309449.
11. Demethylphylloquinol => Phylloquinol. Demethylphylloquinol + S-Adenosyl-L-methionine <=> Phylloquinol + S-Adenosyl-L-homocysteine (R04994, EC 2.1.1.329). Catalysed by demethylphylloquinol methyltransferase: 9329343.

## Reaction sequence 3
1. GTP => 2,5-Diamino-6-(5-phospho-D-ribosylamino)pyrimidin-4(3H)-one. GTP + 4 H2O <=> Formate + 2,5-Diamino-6-(5-phospho-D-ribosylamino)pyrimidin-4(3H)-one + 2 Orthophosphate (R00425, EC 3.5.4.25). Catalysed by 3,4-dihydroxy 2-butanone 4-phosphate synthase / GTP cyclohydrolase II: 9302420, 9302680, 9316511.
2. 2,5-Diamino-6-(5-phospho-D-ribosylamino)pyrimidin-4(3H)-one => 5-Amino-6-(5'-phosphoribosylamino)uracil. 2,5-Diamino-6-(5-phospho-D-ribosylamino)pyrimidin-4(3H)-one + H2O <=> 5-Amino-6-(5'-phosphoribosylamino)uracil + Ammonia (R03459, EC 3.5.4.26). Catalysed by diaminohydroxyphosphoribosylaminopyrimidine deaminase / 5-amino-6-(5-phosphoribosylamino)uracil reductase: 9305989, 9311905.
3. 5-Amino-6-(5'-phosphoribosylamino)uracil => 5-Amino-6-(5'-phospho-D-ribitylamino)uracil. 5-Amino-6-(5'-phospho-D-ribitylamino)uracil + NADP+ <=> 5-Amino-6-(5'-phosphoribosylamino)uracil + NADPH + H+ (R03458, EC 1.1.1.193). Catalysed by diaminohydroxyphosphoribosylaminopyrimidine deaminase / 5-amino-6-(5-phosphoribosylamino)uracil reductase: 9305989, 9311905.
4. 5-Amino-6-(5'-phospho-D-ribitylamino)uracil => 5-Amino-6-(1-D-ribitylamino)uracil. 5-Amino-6-(5'-phospho-D-ribitylamino)uracil + H2O <=> 5-Amino-6-(1-D-ribitylamino)uracil + Orthophosphate (R07280, EC 3.1.3.104). Catalysed by FMN hydrolase / 5-amino-6-(5-phospho-D-ribitylamino)uracil phosphatase: 9325388; 5-amino-6-(5-phospho-D-ribitylamino)uracil phosphatase: 9310765.
5. New starting compound: D-Ribulose 5-phosphate => L-3,4-Dihydroxybutan-2-one 4-phosphate. D-Ribulose 5-phosphate <=> L-3,4-Dihydroxybutan-2-one 4-phosphate + Formate (R07281, EC 4.1.99.12). Catalysed by 3,4-dihydroxy 2-butanone 4-phosphate synthase / GTP cyclohydrolase II: 9302420, 9302680, 9316511.
6. 5-Amino-6-(1-D-ribitylamino)uracil + L-3,4-Dihydroxybutan-2-one 4-phosphate => 6,7-Dimethyl-8-(D-ribityl)lumazine. 5-Amino-6-(1-D-ribitylamino)uracil + L-3,4-Dihydroxybutan-2-one 4-phosphate <=> 6,7-Dimethyl-8-(D-ribityl)lumazine + 2 H2O + Orthophosphate (R04457, EC 2.5.1.78). Catalysed by 6,7-dimethyl-8-ribityllumazine synthase: 9318013.
7. 6,7-Dimethyl-8-(D-ribityl)lumazine => Riboflavin. 2 6,7-Dimethyl-8-(D-ribityl)lumazine <=> Riboflavin + 5-Amino-6-(1-D-ribitylamino)uracil (R00066, EC 2.5.1.9). Catalysed by riboflavin synthase: 9320283.
8. Riboflavin => FMN. ATP + Riboflavin <=> ADP + FMN (R00549, EC 2.7.1.26). Catalysed by riboflavin kinase / FMN hydrolase: 9303918.
9. FMN => FAD. ATP + FMN <=> Diphosphate + FAD (R00161, EC 2.7.7.2). Catalysed by FAD synthetase: 9307391, 9308121.

## Reaction sequence 4
1. D-Fructose 6-phosphate => D-Mannose 6-phosphate. D-Mannose 6-phosphate <=> D-Fructose 6-phosphate (R00772, EC 5.3.1.8). Catalysed by mannose-6-phosphate isomerase: 9318306, 9323164.
2. D-Mannose 6-phosphate <=> D-Mannose 1-phosphate (R01818, EC 5.4.2.8). Catalysed by phosphomannomutase: 9318100.
3. D-Mannose 1-phosphate => GDP-mannose. GTP + D-Mannose 1-phosphate <=> Diphosphate + GDP-mannose (R00885, EC 2.7.7.13). Catalysed by mannose-1-phosphate guanylyltransferase: 9305442, 9317743, 9321832, 9323629.
4. GDP-mannose <=> GDP-L-galactose (R00889, EC 5.1.3.18). Catalysed by GDP-D-mannose 3', 5'-epimerase: 9308399.
5. GDP-L-galactose => beta-L-Galactose 1-phosphate. GDP-L-galactose + D-Mannose 1-phosphate <=> beta-L-Galactose 1-phosphate + GDP-mannose (R07678, EC 2.7.7.69). Catalysed by GDP-L-galactose phosphorylase: 9300451, 9303610.
6. beta-L-Galactose 1-phosphate => L-Galactose. beta-L-Galactose 1-phosphate + H2O <=> L-Galactose + Orthophosphate (R07674, EC 3.1.3.93). Catalysed by inositol-phosphate phosphatase / L-galactose 1-phosphate phosphatase: 9320409.
7. L-Galactose => L-Galactono-1,4-lactone. L-Galactose + NAD+ <=> L-Galactono-1,4-lactone + NADH + H+ (R07675, EC 1.1.1.316). Catalysed by L-galactose dehydrogenase: 9303236.
8. L-Galactono-1,4-lactone => Ascorbate. L-Galactono-1,4-lactone + 2 Ferricytochrome c <=> Ascorbate + 2 Ferrocytochrome c + 2 H+ (R00640, EC 1.3.2.3). Catalysed by L-galactono-1,4-lactone dehydrogenase: 9313653.

## Reaction sequence 5 (genes listed for only part of it)
1. GTP => Formamidopyrimidine nucleoside triphosphate. GTP + H2O <=> Formamidopyrimidine nucleoside triphosphate (R00428, EC 3.5.4.16). Catalysed by GTP cyclohydrolase IA: 9318587.
2. Formamidopyrimidine nucleoside triphosphate => 2,5-Diaminopyrimidine nucleoside triphosphate. Formamidopyrimidine nucleoside triphosphate + H2O <=> 2,5-Diaminopyrimidine nucleoside triphosphate + Formate (R05046, EC 3.5.4.16). Catalysed by GTP cyclohydrolase IA: 9318587.
3. 2,5-Diaminopyrimidine nucleoside triphosphate <=> 2,5-Diamino-6-(5'-triphosphoryl-3',4'-trihydroxy-2'-oxopentyl)-amino-4-oxopyrimidine (R05048, EC 3.5.4.16). Catalysed by GTP cyclohydrolase IA: 9318587.
4. 2,5-Diamino-6-(5'-triphosphoryl-3',4'-trihydroxy-2'-oxopentyl)-amino-4-oxopyrimidine => 7,8-Dihydroneopterin 3'-triphosphate. 7,8-Dihydroneopterin 3'-triphosphate + H2O <=> 2,5-Diamino-6-(5'-triphosphoryl-3',4'-trihydroxy-2'-oxopentyl)-amino-4-oxopyrimidine (R04639, EC 3.5.4.16). Catalysed by GTP cyclohydrolase IA: 9318587.
5. 7,8-Dihydroneopterin 3'-triphosphate => Dihydroneopterin phosphate. Reaction R04638.
6. Dihydroneopterin phosphate => 7,8-Dihydroneopterin. Reaction R04621.
  Alternative to steps 5-6: 7,8-Dihydroneopterin 3'-triphosphate => 7,8-Dihydroneopterin. 7,8-Dihydroneopterin 3'-triphosphate + 3 H2O <=> 7,8-Dihydroneopterin + 3 Orthophosphate (R04620, EC 3.1.3.1). Catalysed by alkaline phosphatase D: 9301609.
7. 7,8-Dihydroneopterin => 6-(Hydroxymethyl)-7,8-dihydropterin. 7,8-Dihydroneopterin <=> Glycolaldehyde + 6-(Hydroxymethyl)-7,8-dihydropterin (R03504, EC 4.1.2.25). Catalysed by 7,8-dihydroneopterin aldolase/epimerase/oxygenase: 9302599, 9320929, 9321529.
8. 6-(Hydroxymethyl)-7,8-dihydropterin => 6-Hydroxymethyl-7,8-dihydropterin diphosphate. ATP + 6-(Hydroxymethyl)-7,8-dihydropterin <=> AMP + 6-Hydroxymethyl-7,8-dihydropterin diphosphate (R03503, EC 2.7.6.3). Catalysed by 2-amino-4-hydroxy-6-hydroxymethyldihydropteridine diphosphokinase / dihydropteroate synthase: 9305475, 9324769.
9. From the product of step 7: 6-(Hydroxymethyl)-7,8-dihydropterin => Dihydropteroate. 6-(Hydroxymethyl)-7,8-dihydropterin + 4-Aminobenzoate <=> Dihydropteroate + H2O (R03066, EC 2.5.1.15). Catalysed by 2-amino-4-hydroxy-6-hydroxymethyldihydropteridine diphosphokinase / dihydropteroate synthase: 9305475, 9324769.
10. From the product of step 8: 6-Hydroxymethyl-7,8-dihydropterin diphosphate => Dihydropteroate. 6-Hydroxymethyl-7,8-dihydropterin diphosphate + 4-Aminobenzoate <=> Diphosphate + Dihydropteroate (R03067, EC 2.5.1.15). Catalysed by 2-amino-4-hydroxy-6-hydroxymethyldihydropteridine diphosphokinase / dihydropteroate synthase: 9305475, 9324769.
11. Dihydropteroate => Dihydrofolate. ATP + Dihydropteroate + L-Glutamate <=> ADP + Orthophosphate + Dihydrofolate (R02237, EC 6.3.2.12, 6.3.2.17). Catalysed by folylpolyglutamate synthase: 110230025, 9307263, 9312385; dihydrofolate synthase: 9306705.
12. Dihydrofolate <=> Tetrahydrofolate. Tetrahydrofolate + NAD+ <=> Dihydrofolate + NADH + H+ (R00936, EC 1.5.1.3). Catalysed by dihydrofolate reductase / thymidylate synthase: 9305209, 9316457, 9322288. Alternatively: Tetrahydrofolate + NADP+ <=> Dihydrofolate + NADPH + H+ (R00939, EC 1.5.1.3). Catalysed by dihydrofolate reductase / thymidylate synthase: 9305209, 9316457, 9322288.

## Reaction sequence 6
1. Phytyl diphosphate + Homogentisate => 2-Methyl-6-phytylquinol. Phytyl diphosphate + Homogentisate <=> 2-Methyl-6-phytylquinol + Diphosphate + CO2 (R07500, EC 2.5.1.115). Catalysed by homogentisate phytyltransferase / homogentisate geranylgeranyltransferase: 9322319.
2. 2-Methyl-6-phytylquinol => 2,3-Dimethyl-5-phytylquinol. 2-Methyl-6-phytylquinol + S-Adenosyl-L-methionine <=> 2,3-Dimethyl-5-phytylquinol + S-Adenosyl-L-homocysteine (R07501, EC 2.1.1.295). Catalysed by MPBQ/MSBQ methyltransferase: 9312789.
3. 2,3-Dimethyl-5-phytylquinol <=> gamma-Tocopherol (R07502, EC 5.5.1.24). Catalysed by tocopherol cyclase: 9305317.
4. gamma-Tocopherol => alpha-Tocopherol. S-Adenosyl-L-methionine + gamma-Tocopherol <=> S-Adenosyl-L-homocysteine + alpha-Tocopherol (R07236, EC 2.1.1.95). Catalysed by tocopherol O-methyltransferase: 9322850.
5. From the product of step 1: 2-Methyl-6-phytylquinol <=> delta-Tocopherol (R07503, EC 5.5.1.24). Catalysed by tocopherol cyclase: 9305317.
6. delta-Tocopherol => beta-Tocopherol. delta-Tocopherol + S-Adenosyl-L-methionine <=> beta-Tocopherol + S-Adenosyl-L-homocysteine (R07504, EC 2.1.1.95). Catalysed by tocopherol O-methyltransferase: 9322850.
7. From the substrate of step 1: Geranylgeranyl diphosphate + Homogentisate => 6-Geranylgeranyl-2-methylbenzene-1,4-diol. Geranylgeranyl diphosphate + Homogentisate <=> Diphosphate + 6-Geranylgeranyl-2-methylbenzene-1,4-diol + CO2 (R10708, EC 2.5.1.116). Catalysed by homogentisate phytyltransferase / homogentisate geranylgeranyltransferase: 9322319.
8. 6-Geranylgeranyl-2-methylbenzene-1,4-diol => 6-Geranylgeranyl-2,3-dimethylbenzene-1,4-diol. S-Adenosyl-L-methionine + 6-Geranylgeranyl-2-methylbenzene-1,4-diol <=> S-Adenosyl-L-homocysteine + 6-Geranylgeranyl-2,3-dimethylbenzene-1,4-diol (R10710, EC 2.1.1.295). Catalysed by MPBQ/MSBQ methyltransferase: 9312789.
9. 6-Geranylgeranyl-2,3-dimethylbenzene-1,4-diol => gamma-Tocotrienol. gamma-Tocotrienol <=> 6-Geranylgeranyl-2,3-dimethylbenzene-1,4-diol (R10624, EC 5.5.1.24). Catalysed by tocopherol cyclase: 9305317.
10. gamma-Tocotrienol => alpha-Tocotrienol. S-Adenosyl-L-methionine + gamma-Tocotrienol <=> S-Adenosyl-L-homocysteine + alpha-Tocotrienol (R10491, EC 2.1.1.95). Catalysed by tocopherol O-methyltransferase: 9322850.
11. From the product of step 7: 6-Geranylgeranyl-2-methylbenzene-1,4-diol => delta-Tocotrienol. delta-Tocotrienol <=> 6-Geranylgeranyl-2-methylbenzene-1,4-diol (R10623, EC 5.5.1.24). Catalysed by tocopherol cyclase: 9305317.
12. delta-Tocotrienol => beta-Tocotrienol. S-Adenosyl-L-methionine + delta-Tocotrienol <=> S-Adenosyl-L-homocysteine + beta-Tocotrienol (R10492, EC 2.1.1.95). Catalysed by tocopherol O-methyltransferase: 9322850.

## Reaction sequence 7 (genes listed for only part of it)
1. Glycine + NAD+ => ADP-5-ethyl-4-methylthiazole-2-carboxylate. NAD+ + Glycine + [Protein]-L-cysteine <=> ADP-5-ethyl-4-methylthiazole-2-carboxylate + Nicotinamide + [Protein]-dehydroalanine + 3 H2O (R10685, EC 2.4.2.60). Catalysed by cysteine-dependent adenosine diphosphate thiazole synthase: 9300430.
2. ADP-5-ethyl-4-methylthiazole-2-carboxylate => 2-(2-Carboxy-4-methylthiazol-5-yl)ethyl phosphate. Reaction R10711.
3. New starting compound: Aminoimidazole ribotide => 4-Amino-2-methyl-5-(phosphooxymethyl)pyrimidine. Aminoimidazole ribotide + S-Adenosyl-L-methionine <=> 4-Amino-2-methyl-5-(phosphooxymethyl)pyrimidine + 5'-Deoxyadenosine + L-Methionine + Formate + CO (R03472, EC 4.1.99.17). Catalysed by phosphomethylpyrimidine synthase: 9317129.
4. 4-Amino-2-methyl-5-(phosphooxymethyl)pyrimidine => 4-Amino-5-hydroxymethyl-2-methylpyrimidine diphosphate. ATP + 4-Amino-2-methyl-5-(phosphooxymethyl)pyrimidine <=> ADP + 4-Amino-5-hydroxymethyl-2-methylpyrimidine diphosphate (R04509, EC 2.7.4.7). Catalysed by hydroxymethylpyrimidine kinase / phosphomethylpyrimidine kinase / thiamine-phosphate diphosphorylase: 9326608.
5. 4-Amino-5-hydroxymethyl-2-methylpyrimidine diphosphate + 2-(2-Carboxy-4-methylthiazol-5-yl)ethyl phosphate => Thiamin monophosphate. 4-Amino-5-hydroxymethyl-2-methylpyrimidine diphosphate + 2-(2-Carboxy-4-methylthiazol-5-yl)ethyl phosphate <=> Thiamin monophosphate + Diphosphate + CO2 (R10712, EC 2.5.1.3). Catalysed by hydroxymethylpyrimidine kinase / phosphomethylpyrimidine kinase / thiamine-phosphate diphosphorylase: 9326608.
6. Thiamin monophosphate => Thiamine. Thiamin monophosphate + H2O <=> Thiamine + Orthophosphate (R02135, EC 3.1.3.100). Catalysed by thiamine phosphate phosphatase / amino-HMP aminohydrolase: 9306469.
7. Thiamine => Thiamin diphosphate. ATP + Thiamine <=> AMP + Thiamin diphosphate (R00619, EC 2.7.6.2). Catalysed by thiamine pyrophosphokinase: 9328194.

## Reaction sequence 8
1. UMP <=> UDP. ATP + UMP <=> ADP + UDP (R00158, EC 2.7.4.14, 2.7.4.22). Catalysed by uridylate kinase: 9321338, 9321339; UMP-CMP kinase: 9303689, 9310379, 9314389.
2. UDP <=> UTP. ATP + UDP <=> ADP + UTP (R00156, EC 2.7.4.6). Catalysed by nucleoside-diphosphate kinase: 9300921, 9308510, 9310729.
3. UTP => CTP. ATP + UTP + Ammonia <=> ADP + Orthophosphate + CTP (R00571, EC 6.3.4.2). Catalysed by CTP synthase: 9306010, 9308925, 9317430, 9318852, 9329710. Alternatively: ATP + UTP + L-Glutamine + H2O <=> ADP + Orthophosphate + CTP + L-Glutamate (R00573, EC 6.3.4.2). Catalysed by CTP synthase: 9306010, 9308925, 9317430, 9318852, 9329710.
4. CTP <=> CDP. ATP + CDP <=> ADP + CTP (R00570, EC 2.7.4.6). Catalysed by nucleoside-diphosphate kinase: 9300921, 9308510, 9310729.

## Reaction sequence 9
1. L-Aspartate => Iminoaspartate. L-Aspartate + Oxygen <=> Iminoaspartate + Hydrogen peroxide (R00481, EC 1.4.3.16). Catalysed by L-aspartate oxidase: 9309759.
2. Iminoaspartate => Quinolinate. Quinolinate + 2 H2O + Orthophosphate <=> Iminoaspartate + Glycerone phosphate (R04292, EC 2.5.1.72). Catalysed by quinolinate synthase: 9300121.
3. Quinolinate => Nicotinate D-ribonucleotide. Nicotinate D-ribonucleotide + Diphosphate + CO2 <=> Quinolinate + 5-Phospho-alpha-D-ribose 1-diphosphate (R03348, EC 2.4.2.19). Catalysed by nicotinate-nucleotide pyrophosphorylase (carboxylating): 9311137.
4. Nicotinate D-ribonucleotide => Deamino-NAD+. ATP + Nicotinate D-ribonucleotide <=> Diphosphate + Deamino-NAD+ (R03005, EC 2.7.7.1, 2.7.7.18). Catalysed by nicotinamide mononucleotide adenylyltransferase: 9302189.
5. Deamino-NAD+ => NAD+. ATP + Deamino-NAD+ + L-Glutamine + H2O <=> AMP + Diphosphate + NAD+ + L-Glutamate (R00257, EC 6.3.5.1). Catalysed by NAD+ synthase (glutamine-hydrolysing): 9330549.

## Reaction sequence 10
1. Pimeloyl-[acyl-carrier protein] => 8-Amino-7-oxononanoate. Pimeloyl-[acyl-carrier protein] + L-Alanine <=> 8-Amino-7-oxononanoate + Acyl-carrier protein + CO2 (R10124, EC 2.3.1.47). Catalysed by 8-amino-7-oxononanoate synthase: 9309227.
2. New starting compound: Pimeloyl-CoA => 8-Amino-7-oxononanoate. Pimeloyl-CoA + L-Alanine <=> 8-Amino-7-oxononanoate + CoA + CO2 (R03210, EC 2.3.1.47). Catalysed by 8-amino-7-oxononanoate synthase: 9309227.
3. 8-Amino-7-oxononanoate => 7,8-Diaminononanoate. S-Adenosyl-L-methionine + 8-Amino-7-oxononanoate <=> S-Adenosyl-4-methylthio-2-oxobutanoate + 7,8-Diaminononanoate (R03231, EC 2.6.1.62). Catalysed by bifunctional dethiobiotin synthetase / spermidine---8-amino-7-oxononanoate transaminase: 9302294.
4. 7,8-Diaminononanoate => Dethiobiotin. ATP + 7,8-Diaminononanoate + CO2 <=> ADP + Orthophosphate + Dethiobiotin (R03182, EC 6.3.3.3). Catalysed by bifunctional dethiobiotin synthetase / spermidine---8-amino-7-oxononanoate transaminase: 9302294.
5. Dethiobiotin => Biotin. Dethiobiotin + Sulfur donor + 2 S-Adenosyl-L-methionine + 2 e- + 2 H+ <=> Biotin + 2 L-Methionine + 2 5'-Deoxyadenosine (R01078, EC 2.8.1.6). Catalysed by biotin synthase: 9317964.

## Reaction sequence 11
1. GTP => (8S)-3',8-Cyclo-7,8-dihydroguanosine 5'-triphosphate. GTP + S-Adenosyl-L-methionine + Reduced acceptor <=> (8S)-3',8-Cyclo-7,8-dihydroguanosine 5'-triphosphate + 5'-Deoxyadenosine + L-Methionine + Acceptor (R09394, EC 4.1.99.22). Catalysed by GTP 3',8-cyclase: 9315422.
2. (8S)-3',8-Cyclo-7,8-dihydroguanosine 5'-triphosphate => Precursor Z. (8S)-3',8-Cyclo-7,8-dihydroguanosine 5'-triphosphate + H2O <=> Precursor Z + Diphosphate (R11372, EC 4.6.1.17). Catalysed by cyclic pyranopterin monophosphate synthase: 9328137.
3. Precursor Z => Molybdopterin. Precursor Z + 2 Thiocarboxy-[sulfur-carrier protein] <=> Molybdopterin + 2 Sulfur-carrier protein (R09395, EC 2.8.1.12). Catalysed by molybdopterin synthase catalytic subunit: 9317996.
4. Molybdopterin => Adenylated molybdopterin. ATP + Molybdopterin <=> Diphosphate + Adenylated molybdopterin (R09726, EC 2.7.7.75). Catalysed by gephyrin: 9310094.
5. Adenylated molybdopterin => Molybdoenzyme molybdenum cofactor. Adenylated molybdopterin + Molybdate <=> Molybdoenzyme molybdenum cofactor + AMP + H2O (R09735, EC 2.10.1.1). Catalysed by gephyrin: 9310094.

## Reaction sequence 12
1. IMP => N6-(1,2-Dicarboxyethyl)-AMP. GTP + IMP + L-Aspartate <=> GDP + Orthophosphate + N6-(1,2-Dicarboxyethyl)-AMP (R01135, EC 6.3.4.4). Catalysed by adenylosuccinate synthase: 9312495.
2. N6-(1,2-Dicarboxyethyl)-AMP => AMP. N6-(1,2-Dicarboxyethyl)-AMP <=> Fumarate + AMP (R01083, EC 4.3.2.2). Catalysed by adenylosuccinate lyase: 9304063, 9321624.
3. AMP => ADP. ATP + AMP <=> 2 ADP (R00127, EC 2.7.4.3). Catalysed by adenylate kinase: 9299903, 9301865, 9302625, 9304480, 9311883, 9317566, 9317707, 9320324; adenylate kinase: 110228748.
4. ADP => ATP. ATP + NDP <=> ADP + Nucleoside triphosphate (R00331, EC 2.7.4.6). Catalysed by nucleoside-diphosphate kinase: 9300921, 9308510, 9310729.

## Reaction sequence 13
1. Octanoyl-[acp] => [Lipoyl-carrier protein E2]-N6-octanoyl-L-lysine. Octanoyl-[acp] + Lipoyl-carrier protein E2 <=> [Lipoyl-carrier protein E2]-N6-octanoyl-L-lysine + Acyl-carrier protein (R12427, EC 2.3.1.181). Catalysed by lipoyl(octanoyl) transferase: 9305419, 9327434.
2. [Lipoyl-carrier protein E2]-N6-octanoyl-L-lysine => Enzyme N6-(dihydrolipoyl)lysine. [Lipoyl-carrier protein E2]-N6-octanoyl-L-lysine + [Fe-S] cluster scaffold protein carrying a [4Fe-4S]2+ cluster + 2 S-Adenosyl-L-methionine + 2 Reduced [2Fe-2S] ferredoxin + 8 H+ <=> Enzyme N6-(dihydrolipoyl)lysine + [Fe-S] cluster scaffold protein + 2 Hydrogen sulfide + 4 Fe2+ + 2 L-Methionine + 2 5'-Deoxyadenosine + 2 Oxidized [2Fe-2S] ferredoxin (R12423, EC 2.8.1.8). Catalysed by lipoyl synthase: 110229938, 9309427, 9322378.

This pathway is Biosynthesis of cofactors - Arabidopsis lyrata (lyrate rockcress).
KEGG pathway aly01240
Class: Pathway map
